One subsystem of . (ModelSEED/MicrobiomeNotebooks), a genome-scale metabolic model of Olsenella uli DSM 7084: 3 reactions and 1 gene.
The model file names no subsystems; reactions are grouped by the subsystem or pathway that their identifiers have in BiGG, VMH, KEGG or MetaCyc, so a group may be only a fragment of its pathway.

1. 3-Oxopropanoate:NADP+ oxidoreductase (decarboxylating, CoA-acetylating), EC 1.2.1.18
   NADPH + CO2 + Acetyl-CoA => NADP + CoA + 3-Oxopropanoate  (cytosol)

2. L-Alanine:3-oxopropanoate aminotransferase, EC 2.6.1.18
   3-Oxopropanoate + L-Alanine => Pyruvate + beta-Alanine  (cytosol)

3. 3-aminopropanal:NAD+ oxidoreductase, EC 1.2.1.-, 1.2.1.19, 1.2.1.3
   NADH + 2 H+ + beta-Alanine <=> H2O + NAD + 3-Aminopropanal  (cytosol)
   Genes: JJBAFO_02435

Subsystem: beta-Alanine metabolism